2702.97 (emmamglass/bacterialvaginosis_interactions): Nicotinate and nicotinamide metabolism
Organism: Gardnerella vaginalis
13 reactions and 14 genes.
The model file names no subsystems; reactions are grouped by the subsystem or pathway that their identifiers have in BiGG, VMH, KEGG or MetaCyc, so a group may be only a fragment of its pathway.
Identifiers like nca:Noca_0613 are KEGG genes, often of other species, which seem to stand in for this genome's matching genes.

1. 2,6-dihydroxypseudooxynicotinehydrolase (rxn07346_c), EC 3.7.1.-, 3.7.1.19
   2,6-Dihydroxypseudooxynicotine + H2O <-> 4-Methylaminobutyrate + 2,6-Dihydroxypyridine + H+  (cytosol)
   Genes: nca:Noca_0613

2. Rxnbwi-19.X (rxn38696_c), EC 2.7.1.23
   ATP + NAD <-> NADP + ADP + H+  (cytosol)
   Genes: gvg:HMPREF0421_20594

3. NAD diphosphatase (rxn38181_c), EC 3.6.1.22, 3.6.1.9
   H2O + NAD -> AMP + 2 H+ + Nicotinamide ribonucleotide  (cytosol)
   Genes: poc:NCTC13071_01717

4. Atp:Nicotinamide-Nucleotide Adenylyltransferase, Nucleus (rxn35311_c), EC 2.7.7.1, 2.7.7.18
   Nicotinamide ribonucleotide + ATP <-> NAD + PPi  (cytosol)
   Genes: gvg:HMPREF0421_20862 or mul:MUL_3692

5. Nicotinamide-D-ribonucleotide amidohydrolase (rxn01669_c), EC 3.5.1.42
   H2O + Nicotinamide ribonucleotide <-> NH3 + Nicotinate ribonucleotide  (cytosol)
   Genes: gvg:HMPREF0421_20869

6. Nicotinate Phosphoribosyltransferase (rxn31946_c), EC 2.4.2.11
   Nicotinate ribonucleotide + PPi <-> Niacin + PRPP  (cytosol)
   Genes: aaxa:NCTC10138_01451 or gvg:HMPREF0421_21136

7. Nicotinamidase (rxn38280_c), EC 3.5.1.19, 3.5.1.4
   H2O + Nicotinamide <-> NH3 + Niacin  (cytosol)
   Genes: tep:TepRe1_1603

8. Atp:Nicotinamide-Nucleotide Adenylyltransferase, Nucleus (rxn35310_c), EC 2.7.7.1, 2.7.7.18
   ATP + Nicotinate ribonucleotide -> Deamido-NAD + PPi  (cytosol)
   Genes: gvg:HMPREF0421_20862 or mul:MUL_3692

9. Deamino-NAD+ nucleotidohydrolase (rxn02154_c), EC 3.6.1.22, 3.6.1.9
   H2O + Deamido-NAD <-> AMP + 2 H+ + Nicotinate ribonucleotide  (cytosol)
   Genes: poc:NCTC13071_01717

10. Nicotinate D-ribonucleotide phosphohydrolase (rxn02400_c), EC 3.1.3.5
   H2O + Nicotinate ribonucleotide -> Nicotinate D-ribonucleoside + Phosphate  (cytosol)
   Genes: bih:BIP78_1623

11. Nad(+) Synthase (Glutamine-Hydrolysing) (rxn33083_c), EC 6.3.5.1
   H2O + ATP + L-Glutamine + Deamido-NAD -> NAD + PPi + AMP + L-Glutamate + 2 H+  (cytosol)
   Genes: gvg:HMPREF0421_20632

12. Nicotinamide ribonucleotide phosphohydrolase (rxn30860_c), EC 3.1.3.5
   H2O + Nicotinamide ribonucleotide <-> Phosphate + N-Ribosylnicotinamide  (cytosol)
   Genes: bih:BIP78_1623

13. N-ribosylnicotinamide ribohydrolase (rxn15165_c), EC 3.2.2.-, 3.2.2.1
   N-Ribosylnicotinamide + H2O -> Nicotinamide + beta-D-Ribofuranose + H+  (cytosol)
   Genes: gvg:HMPREF0421_21146 or gvg:HMPREF0421_20900 or gvh:HMPREF9231_1032